One subsystem of EMBL GEMs Prevotella dentasini JCM 15908, a genome-scale metabolic model of Prevotella dentasini JCM 15908: 3 reactions and 5 genes.
The model file names no subsystems; reactions are grouped by the subsystem or pathway that their identifiers have in BiGG, VMH, KEGG or MetaCyc, so a group may be only a fragment of its pathway.

1. Aminopeptidase (pro-gly)
   H2O + L-Prolinylglycine → Glycine + L-Proline  (cytosol)
   Genes: WP_025002220.1 or WP_025002297.1

2. Arginine decarboxylase, EC 4.1.1.19
   L-Arginine + H+ → Agmatine + CO2  (cytosol)
   Genes: WP_025003179.1

3. Carbamoyl-phosphate synthase (glutamine-hydrolysing), EC 6.3.5.5
   2 ATP + L-Glutamine + H2O + Bicarbonate → 2 ADP + Carbamoyl phosphate + L-Glutamate + 2 H+ + Phosphate  (cytosol)
   Genes: WP_025002685.1 or (WP_025002685.1 and WP_025003292.1)

Genes: WP_025002220.1, WP_025002297.1, WP_025003179.1, WP_025002685.1, WP_025003292.1

Subsystem: Arginine and proline metabolism